Skeletal Muscle ['T3(81416)'] (ACabbia/tissueModels-distance): Reactions with no subsystem (part 2 of 2)
Organism: an organism or community that the file does not name
244 reactions and 179 genes.

- H2O + NADP(3-) + phenylacetaldehyde → 2 H+ + NADPH(4-) + phenylacetate in the mitochondrion. Aldehyde:NADP+ oxidoreductase Phenylalanine metabolism EC:1.2.1.5 (EC 1.2.1.19), encoded by HGNC:405 or HGNC:409 or HGNC:410 or HGNC:411.
- trans-dec-2-enoyl-CoA(4-) + H+ + NADPH(4-) → decanoyl-CoA(4-) + NADP(3-) in the mitochondrion. trans-Dec-2-enoyl-CoA reductase Fatty acid elongation in mitochondria EC:1.3.1.38, encoded by HGNC:19691.
- trans-4-hydroxy-L-proline + NADP(3-) → (3R,5S)-1-pyrroline-3-hydroxy-5-carboxylic acid + 2 H+ + NADPH(4-) in the mitochondrion. trans-4-Hydroxy-L-proline:NADP+ 5-oxidoreductase Arginine and proline metabolism EC:1.5.1.2, encoded by HGNC:30262 or HGNC:9721.
- trans-hex-2-enoyl-CoA + NADPH(4-) → 3 H+ + hexanoyl-CoA(4-) + NADP(3-) in the mitochondrion. trans-Hex-2-enoyl-CoA reductase Fatty acid elongation in mitochondria EC:1.3.1.38, encoded by HGNC:18281 or HGNC:19691.
- 5-hydroxytryptophol + NADP(3-) ⇌ (5-hydroxyindol-3-yl)acetaldehyde + H+ + NADPH(4-) in the mitochondrion. RE1711, encoded by HGNC:16354.
- 8(R)-hydroxy-hexadeca-2E,4E,6E,10Z-tetraenoate + H+ + NADPH(4-) ⇌ 8(R)-hydroxy-hexadeca-2E,6E,10Z-trienoate + NADP(3-) in the mitochondrion. RE3391, encoded by HGNC:2753.
- 8(R)-hydroxy-hexadeca-2E,6E,10Z-trienoate + H2O ⇌ 3(S),8(R)-dihydroxy-6E,10Z-hexadecadienoate in the mitochondrion. RE3386, encoded by HGNC:3151 or HGNC:3247 or HGNC:4801 or HGNC:4803.
- 6(R)-hydroxy-tetradeca-2E,4E,8Z-trienoate + H+ + NADPH(4-) ⇌ 6(R)-hydroxy-tetradeca-2E,8Z-dienoate + NADP(3-) in the mitochondrion. RE3392, encoded by HGNC:2753.
- 6(R)-hydroxy-tetradeca-2E,8Z-dienoate + H2O ⇌ 3(S),6(R)-dihydroxy-tetradec-8Z-enoate in the mitochondrion. RE3390, encoded by HGNC:3151 or HGNC:3247 or HGNC:4801 or HGNC:4803.
- 8(S)-hydroxy-hexadeca-2E,4E,6E,10Z-tetraenoate + H+ + NADPH(4-) ⇌ 8(S)-hydroxy-hexadeca-2E,6E,10Z-trienoate + NADP(3-) in the mitochondrion. RE3403, encoded by HGNC:2753.
- 8(S)-hydroxy-hexadeca-2E,6E,10Z-trienoate + H2O ⇌ 3(S),8(S)-dihydroxy-6E,10Z-hexadecadienoate in the mitochondrion. RE3398, encoded by HGNC:3151 or HGNC:3247 or HGNC:4801 or HGNC:4803.
- 6(S)-hydroxy-tetradeca-2E,4E,8Z-trienoate + H+ + NADPH(4-) ⇌ 6(S)-hydroxy-tetradeca-2E,8Z-dienoate + NADP(3-) in the mitochondrion. RE3404, encoded by HGNC:2753.
- 6(S)-hydroxy-tetradeca-2E,8Z-dienoate + H2O ⇌ 3(S),6(S)-dihydroxy-tetradec-8Z-enoate in the mitochondrion. RE3401, encoded by HGNC:3151 or HGNC:3247 or HGNC:4801 or HGNC:4803.
- ATP(4-) + formate + (6S)-5,6,7,8-tetrahydrofolate(2-) → 10-formyltetrahydrofolate(2-) + ADP(3-) + phosphate in the mitochondrion. formate-tetrahydrofolate ligase, mitochondrial, encoded by HGNC:21055 or HGNC:7432.
- citrate(3-) ⇌ cis-aconitate(3-) + H2O in the mitochondrion. citrate hydro-lyase Citrate cycle (TCA cycle) / Glyoxylate and dicarboxylate metabolism EC:4.2.1.4, encoded by HGNC:117 or HGNC:118.
- isocitrate(3-) ⇌ cis-aconitate(3-) + H2O in the mitochondrion. isocitrate hydro-lyase Citrate cycle (TCA cycle) / Glyoxylate and dicarboxylate metabolism EC:4.2.1.3, encoded by HGNC:117 or HGNC:118.
- ATP(4-) + 2 H+ + propionate → Propinol adenylate + diphosphate(3-) in the cytoplasm. Propanoate:CoA ligase (AMP-forming) Propanoate metabolism EC:6.2.1.1 EC:6.2.1.17, encoded by HGNC:15814 or HGNC:16091 or HGNC:24723.
- ATP(4-) + 2 H+ + propionate → Propinol adenylate + diphosphate(3-) in the mitochondrion. Propanoate:CoA ligase (AMP-forming) Propanoate metabolism EC:6.2.1.1 EC:6.2.1.17, encoded by HGNC:15814 or HGNC:16091 or HGNC:24723.
- Lactose-6P + H2O ⇌ lactose + phosphate in the extracellular space. Lactose 6-phosphate galactohydrolase Galactose metabolism EC:3.2.1.23, encoded by HGNC:4298.
- dioxygen + L-phenylalanine + 5,6,7,8-tetrahydrobiopterin ⇌ 6,7-dihydrobiopterin + H2O + L-tyrosine in the cytoplasm. L-Phenylalanine,tetrahydrobiopterin:oxygen oxidoreductase (4-hydroxylating) Phenylalanine, tyrosine and tryptophan biosynthesis EC:1.14.16.1, encoded by HGNC:8582.
- ATP(4-) + sedoheptulose 7-phosphate(2-) ⇌ sedoheptulose 1,7-bisphosphate(4-) + ADP(3-) + H+ in the cytoplasm. ATP:Sedoheptulose 7-phosphate 1-phosphotransferase EC:2.7.1.11, encoded by HGNC:8876 or HGNC:8877 or HGNC:8878.
- sedoheptulose 1,7-bisphosphate(4-) ⇌ glycerone phosphate(2-) + D-erythrose 4-phosphate(2-) in the cytoplasm. Sedoheptulose 1,7-bisphosphate D-glyceraldehyde-3-phosphate-lyase Carbon fixation EC:4.1.2.13, encoded by HGNC:414 or HGNC:417 or HGNC:418.
- ATP(4-) + 2-formamido-N(1)-(5-O-phosphonato-D-ribosyl)acetamidine ⇌ ADP(3-) + 5-amino-1-(5-phosphonato-D-ribosyl)imidazol-3-ium + 2 H+ + phosphate in the cytoplasm. 2-(Formamido)-N1-(5-phosphoribosyl)acetamidine cyclo-ligase (ADP-forming) Purine metabolism EC:6.3.3.1, encoded by HGNC:4163.
- 5-amino-1-(5-phosphonato-D-ribosyl)imidazol-3-ium + L-aspartate(1-) + ATP(4-) + CO2 ⇌ SAICAR(4-) + ADP(3-) + 2 H+ + phosphate in the cytoplasm. phosphoribosylaminoimidazole carboxylase / phosphoribosylaminoimidazolesuccinocarboxamide synthase, encoded by HGNC:8587.
- SAICAR(4-) → 5-amino-1-(5-phospho-D-ribosyl)imidazole-4-carboxamide(2-) + fumarate(2-) in the cytoplasm. adenylosuccinate lyase, encoded by HGNC:291.
- isocitrate(3-) + NADP(3-) → oxalatosuccinate(3-) + H+ + NADPH(4-) in the peroxisome. Isocitrate:NADP+ oxidoreductase (decarboxylating) Citrate cycle (TCA cycle) EC:1.1.1.42, encoded by HGNC:5382.
- oxalatosuccinate(3-) + H+ → 2-oxoglutarate(2-) + CO2 in the peroxisome. Oxalosuccinate:NADP+ oxidoreductase (decarboxylating) Citrate cycle (TCA cycle) EC:1.1.1.42, encoded by HGNC:5382.
- 2-oxoadipate(2-) + H+ + lipoamide → S(8)-glutaryldihydrolipoamide + CO2 in the mitochondrion. 2-Oxoadipate:lipoamde 2-oxidoreductase(decarboxylating and acceptor-succinylating) Lysine degradation EC:1.2.4.2, encoded by HGNC:8124.
- gamma-aminobutyric acid + ATP(4-) + L-histidine → Homocarnosine + AMP(2-) + H+ + diphosphate(3-) in the cytoplasm. L-Histidine:4-aminobutanoate ligase (AMP-forming) Urea cycle and metabolism of amino groups EC:6.3.2.11, encoded by HGNC:29268.
- dGTP + H2O + thioredoxin disulfide ⇌ GTP(4-) + thioredoxin in the cytoplasm. 2-Deoxyadenosine 5-diphosphate:oxidized-thioredoxin 2-oxidoreductase Purine metabolism EC:1.17.4.1, encoded by HGNC:10451 and HGNC:10452 and HGNC:17296.
- dUTP + H2O + thioredoxin disulfide ⇌ thioredoxin + UTP(4-) in the cytoplasm. 2-Deoxyadenosine 5-diphosphate:oxidized-thioredoxin 2-oxidoreductase Purine metabolism EC:1.17.4.1, encoded by HGNC:10451 and HGNC:10452 and HGNC:17296.
- cytidine + dUTP ⇌ CMP(2-) + dUDP(3-) + H+ in the cytoplasm. dUTP:cytidine 5-phosphotransferase Pyrimidine metabolism EC:2.7.1.48, no gene assigned.
- dUTP + uridine ⇌ dUDP(3-) + H+ + UMP(2-) in the cytoplasm. dUTP:uridine 5-phosphotransferase Pyrimidine metabolism EC:2.7.1.48, encoded by HGNC:12562 or HGNC:14859 or HGNC:15938.
- O-phosphonatoethanaminium(1-) + hexadecanal → sphinganine 1-phosphate(1-) in the cytoplasm. Sphinganine-1-phosphate pamlmitaldehyde-lyase Sphingolipid metabolism EC:4.1.2.27, encoded by HGNC:10817.
- cysteaminium + dioxygen ⇌ H+ + hypotaurine in the cytoplasm. Cysteamine:oxygen oxidoreductase Taurine and hypotaurine metabolism EC:1.13.11.19, encoded by HGNC:23506.
- H2O + NAD(1-) + phenylacetaldehyde → 2 H+ + NADH(2-) + phenylacetate in the mitochondrion. Phenylacetaldehyde:NAD+ oxidoreductase Phenylalanine metabolism / Styrene degradation EC:1.2.1.5 EC:1.2.1.39, encoded by HGNC:405 or HGNC:409 or HGNC:410 or HGNC:411.
- ATP(4-) + H+ + pantetheine 4'-phosphate(2-) → 3'-dephospho-CoA(2-) + diphosphate(3-) in the mitochondrion. ATP:pantetheine-4-phosphate adenylyltransferase Pantothenate and CoA biosynthesis EC:2.7.7.3, encoded by HGNC:29932.
- ATP(4-) + 3'-dephospho-CoA(2-) → ADP(3-) + coenzyme A(4-) + H+ in the mitochondrion. ATP:dephospho-CoA 3-phosphotransferase Pantothenate and CoA biosynthesis EC:2.7.1.24, encoded by HGNC:29932.
- 3-O-beta-D-galactosyl-sn-glycerol + H2O ⇌ D-galactose + glycerol in the extracellular space. Galactosylglycerol galactohydrolase Galactose metabolism EC:3.2.1.22 EC:3.2.1.23, encoded by HGNC:4296.
- GM1-pool + H2O ⇌ GM2-pool + D-galactose in the extracellular space. D-Galactosyl-N-acetyl-D-galactosaminyl-(N-acetylneuraminyl)-D- galactosyl-D-glucosylceramide galactohydrolase EC:3.2.1.23, encoded by HGNC:4298.
- 2-methyl-3-oxopropanoate + H2O + dioxygen → methylmalonic acid + hydrogen peroxide + H+ in the cytoplasm. (S)-Methylmalonate semialdehyde:oxygen oxidoreductase Valine, leucine and isoleucine degradation EC:1.2.3.1, encoded by HGNC:553.
- (S)-3-hydroxylauroyl-CoA(4-) ⇌ trans-dodec-2-enoyl-CoA(4-) + H2O in the mitochondrion. (S)-3-Hydroxydodecanoyl-CoA hydro-lyase Fatty acid elongation in mitochondria / Fatty acid metabolism EC:4.2.1.17, encoded by (HGNC:4801 and HGNC:4803) or HGNC:3151.
- H2O + (E)-hexadec-2-enoyl-CoA(4-) → (S)-3-hydroxypalmitoyl-CoA(4-) in the mitochondrion. (S)-3-Hydroxyhexadecanoyl-CoA hydro-lyase Fatty acid elongation in mitochondria / Fatty acid metabolism EC:4.2.1.17, encoded by HGNC:3151 and HGNC:3247 and HGNC:4801.
- H2O + (E)-hexadec-2-enoyl-CoA(4-) → (S)-3-hydroxypalmitoyl-CoA(4-) in the peroxisome. (S)-3-Hydroxyhexadecanoyl-CoA hydro-lyase Fatty acid elongation in mitochondria / Fatty acid metabolism EC:4.2.1.17, encoded by HGNC:3151 and HGNC:3247 and HGNC:4801.
- (S)-3-hydroxytetradecanoyl-CoA(4-) + NAD(1-) → 3-oxotetradecanoyl-CoA + H+ + NADH(2-) in the mitochondrion. (S)-3-Hydroxytetradecanoyl-CoA:NAD+ oxidoreductase Fatty acid elongation in mitochondria / Fatty acid metabolism EC:1.1.1.35 EC:1.1.1.211, encoded by HGNC:4799 or (HGNC:4801 and HGNC:4803).
- (S)-3-hydroxytetradecanoyl-CoA(4-) + NAD(1-) → 3-oxotetradecanoyl-CoA + H+ + NADH(2-) in the peroxisome. (S)-3-Hydroxytetradecanoyl-CoA:NAD+ oxidoreductase Fatty acid elongation in mitochondria / Fatty acid metabolism EC:1.1.1.35 EC:1.1.1.211, encoded by HGNC:3247 or HGNC:5213.
- (S)-3-hydroxypalmitoleoyl-CoA + NAD(1-) ⇌ 3-oxopalmitoleoyl-CoA + H+ + NADH(2-) in the peroxisome. RE2908, encoded by HGNC:3247 or HGNC:5213.
- 3-oxopalmitoleoyl-CoA + coenzyme A(4-) ⇌ cis-myrist-7-enoyl-CoA + acetyl-CoA(4-) in the peroxisome. RE2916, encoded by HGNC:82.
- cis-myrist-7-enoyl-CoA + FAD ⇌ trans,cis-myristo-2,7-dienoyl-CoA + FADH2(2-) in the peroxisome. RE2914, encoded by HGNC:119 or HGNC:121.
- palmitoleoyl-CoA(4-) + FAD ⇌ trans,cis-hexadeca-2,9-dienoyl-CoA + FADH2(2-) in the peroxisome. RE2913, encoded by HGNC:119 or HGNC:121.
- trans,cis-dodeca-2,5-dienoyl-CoA + FADH2(2-) ⇌ cis-laur-5-enoyl-CoA + FAD in the peroxisome. RE2915, encoded by HGNC:119 or HGNC:121.
- 3-oxomyrist-7-enoyl-CoA + coenzyme A(4-) ⇌ cis-laur-5-enoyl-CoA + acetyl-CoA(4-) in the peroxisome. RE2917, encoded by HGNC:82.
- 3-oxo-(4R,8R,12R)-trimethyl-tridecanoyl-CoA + coenzyme A(4-) ⇌ (2R,6R,10R)-trimethyl-hendecanoyl-CoA + acetyl-CoA(4-) in the peroxisome. RE3097, encoded by HGNC:82.
- 3-oxo-all-cis-6,9,12,15,18,21-tetracosahexaenoyl-CoA + coenzyme A(4-) ⇌ acetyl-CoA(4-) + docosahexaenoyl-CoA(4-) in the peroxisome. RE3139, encoded by HGNC:82.
- cis-(3S)-hydroxytetradec-7-enoyl-CoA + NAD(1-) ⇌ 3-oxomyrist-7-enoyl-CoA + H+ + NADH(2-) in the peroxisome. RE2909, encoded by HGNC:3247 or HGNC:5213.
- 3(S)-3-hydroxydodecen-(5Z)-oyl-CoA + NAD(1-) ⇌ 3-oxolaur-cis-5-enoyl-CoA + H+ + NADH(2-) in the peroxisome. RE2910, encoded by HGNC:3247 or HGNC:5213.
- 3(R)-hydroxy-(4R,8R,12R)-trimethyl-tridecanoyl-CoA + NAD(1-) ⇌ 3-oxo-(4R,8R,12R)-trimethyl-tridecanoyl-CoA + H+ + NADH(2-) in the peroxisome. RE3088, encoded by HGNC:3247 or HGNC:5213.
- 3(R)-hydroxy-(2S,6R,10)-trimethyl-hendecanoyl-CoA + NAD(1-) ⇌ 3-oxo-(2S,6R,10R)-trimethyl-hendecanoyl-CoA + H+ + NADH(2-) in the peroxisome. RE3093, encoded by HGNC:3247 or HGNC:5213.
- 3-oxo-(2S,6R,10R)-trimethyl-hendecanoyl-CoA + coenzyme A(4-) ⇌ 4(R),8-dimethyl-nonanoyl-CoA + propionyl-CoA(4-) in the peroxisome. RE3090, encoded by HGNC:82.
- (3S)-hydroxy-tetracosa-6,9,12,15,18,21-all-cis-hexaenoyl-CoA + NAD(1-) ⇌ 3-oxo-all-cis-6,9,12,15,18,21-tetracosahexaenoyl-CoA + H+ + NADH(2-) in the peroxisome. RE3141, encoded by HGNC:3247 or HGNC:5213.
- 24(R),25(R)-varanoyl-CoA + NAD(1-) ⇌ 3alpha,7alpha,12alpha-trihydroxy-24-oxo-5beta-cholestan-26-oyl-CoA(4-) + H+ + NADH(2-) in the peroxisome. RE3250, encoded by HGNC:3247 or HGNC:5213.
- (S)-3-hydroxydecanoyl-CoA(4-) ⇌ trans-dec-2-enoyl-CoA(4-) + H2O in the mitochondrion. (S)-Hydroxydecanoyl-CoA hydro-lyase Fatty acid elongation in mitochondria / Fatty acid metabolism EC:4.2.1.17, encoded by HGNC:3151 and HGNC:3247 and HGNC:4801.
- 3-Ketolactose + H2O ⇌ 3-keto-beta-D-galactose + D-glucopyranose in the extracellular space. 3-Ketolactose galactohydrolase Galactose metabolism EC:3.2.1.23, encoded by HGNC:4298.
- uroporphyrinogen I(8-) + 4 H+ ⇌ coproporphyrinogen I(4-) + 4 CO2 in the extracellular space. Uroporphyrinogen I carboxy-lyase Porphyrin and chlorophyll metabolism EC:4.1.1.37, encoded by HGNC:12591.
- 3-hydroxy-2-methylpropanoyl-CoA(4-) + H2O → 3-hydroxy-2-isobutyrate + coenzyme A(4-) + H+ in the mitochondrion. 3-Hydroxy-2-methylpropanoyl-CoA hydrolase EC:3.1.2.4, encoded by HGNC:4908.
- hydroxidodioxidosulfidosulfate(1-) + H2O → hydrosulfide + 2 H+ + sulfate in the cytoplasm. Spontaneous reaction, no gene assigned.
- citrate(3-) → acetate + oxaloacetate(2-) in the mitochondrion. Citrate oxaloacetate-lyase ((pro-3S)-CH2COO- -->acetate) Citrate cycle (TCA cycle) EC:4.1.3.6, no gene assigned.
- carboxyacetyl-[acyl-carrier protein] + palmitoyl-[acyl-carrier protein] ⇌ acyl-carrier protein + 3-Oxostearoyl-ACP + CO2 in the cytoplasm. 3-oxoacyl-ACP synthase, mitochondrial  Polyunsaturated fatty acid biosynthesis EC:2.3.1.85, encoded by HGNC:26063.
- phosphorylase-limit dextrin (glycogenin-1,6{4[1,4-Glc], 4[1,4-Glc]}) → Glycogenin-G7G1 in the cytoplasm. amylo-1,6-glucosidase, 4-alpha-glucanotransferase  EC:2.4.1.25, encoded by HGNC:321.
- Glycogenin-G7G1 + H2O → D-glucopyranose + glycogen, structure 3 (glycogenin-7[1,4-Glc]) in the cytoplasm. amylo-1,6-glucosidase, 4-alpha-glucanotransferase  EC:3.2.1.33, encoded by HGNC:321.
- H+ + hydrogencarbonate ⇌ CO2 + H2O in the extracellular space. Carbonic acid hydro-lyase Nitrogen metabolism EC:4.2.1.1, encoded by HGNC:1368 or HGNC:1371 or HGNC:1372 or HGNC:1373 or HGNC:1375 or HGNC:1380 or HGNC:1381 or HGNC:1382 or HGNC:1383 or HGNC:14914.
- lauroyl-CoA(4-) + dioxygen → trans-dodec-2-enoyl-CoA(4-) + hydrogen peroxide in the peroxisome. EC:1.3.3.6, encoded by HGNC:119 or HGNC:121.
- trans-dodec-2-enoyl-CoA(4-) + H2O → (S)-3-hydroxylauroyl-CoA(4-) in the peroxisome. (S)-3-Hydroxydodecanoyl-CoA hydro-lyase Fatty acid elongation in mitochondria / Fatty acid metabolism EC:4.2.1.17, encoded by HGNC:3151 and HGNC:3247 and HGNC:4801.
- (S)-3-hydroxylauroyl-CoA(4-) + NAD(1-) → 3-oxolauroyl-CoA + H+ + NADH(2-) in the peroxisome. (S)-3-Hydroxydodecanoyl-CoA:NAD+ oxidoreductase Fatty acid elongation in mitochondria / Fatty acid metabolism EC:1.1.1.211 EC:1.1.1.35, encoded by HGNC:3247 or HGNC:5213.
- decanoyl-CoA(4-) + dioxygen → trans-dec-2-enoyl-CoA(4-) + hydrogen peroxide in the peroxisome. EC:1.3.3.6, encoded by HGNC:119 or HGNC:121.
- trans-dec-2-enoyl-CoA(4-) + H2O → (S)-3-hydroxydecanoyl-CoA(4-) in the peroxisome. (S)-Hydroxydecanoyl-CoA hydro-lyase Fatty acid elongation in mitochondria / Fatty acid metabolism EC:4.2.1.17, encoded by HGNC:3151 and HGNC:3247 and HGNC:4801.
- (S)-3-hydroxydecanoyl-CoA(4-) + NAD(1-) → 3-oxodecanoyl-CoA + H+ + NADH(2-) in the peroxisome. (S)-Hydroxydecanoyl-CoA:NAD+ oxidoreductase Fatty acid elongation in mitochondria / Fatty acid metabolism EC:1.1.1.211 EC:1.1.1.35, encoded by HGNC:3247 and HGNC:4799 and HGNC:4801.
- butyryl-CoA(4-) + coenzyme Q10 → crotonoyl-CoA(4-) + ubiquinol-10 in the mitochondrion. EC:1.3.3.6, encoded by HGNC:119 or HGNC:121.
- ATP(4-) + coenzyme A(4-) + linoleate ⇌ AMP(2-) + linoleoyl-CoA + diphosphate(3-) in the peroxisome. RE1514, encoded by HGNC:10996 or HGNC:16496 or HGNC:16526 or HGNC:3569 or HGNC:3570 or HGNC:3571.
- ATP(4-) + coenzyme A(4-) + palmitoleate ⇌ palmitoleoyl-CoA(4-) + AMP(2-) + diphosphate(3-) in the peroxisome. RE2912, encoded by HGNC:10996 or HGNC:16496 or HGNC:16526 or HGNC:3569 or HGNC:3570 or HGNC:3571.
- hydrogen cyanide + thiosulfate(2-) ⇌ H+ + hydrogensulfite + thiocyanate in the mitochondrion. RE1691, encoded by HGNC:12388.
- 2',3'-cyclic UMP(1-) + H2O ⇌ 3'-UMP(2-) + H+ in the extracellular space. RE1860 (EC 3.1.4.16), encoded by HGNC:2158.
- neuromedin B + H2O ⇌ neuromedin B (1-3) + neuromedin B (4-10) in the lysosome. RE2272, encoded by HGNC:2073.
- hypochlorous acid + H+ + nitrite ⇌ nitryl chloride + H2O in the cytoplasm. RE2514, encoded by HGNC:12015 or HGNC:16753.
- hypochlorous acid + H+ + nitrite ⇌ nitryl chloride + H2O in the lysosome. RE2514, encoded by HGNC:16753 or HGNC:7218.
- gama-CEHC-glucuronide + H2O ⇌ gama-carboxyethyl-hydroxychroman + D-glucuronate + H+ in the lysosome. RE2541, encoded by HGNC:4696.
- alpha-CEHC-glucuronide + H2O ⇌ 3-carboxy-alpha-chromanol + D-glucuronate + H+ in the lysosome. RE3381, encoded by HGNC:4696.
- trans,cis-dodeca-2,5-dienoyl-CoA + H2O ⇌ 3(S)-3-hydroxydodecen-(5Z)-oyl-CoA in the mitochondrion. RE2921, encoded by HGNC:3151 or HGNC:3247 or HGNC:4801 or HGNC:4803.
- 2-trans-cis,cis,cis,cis-4,8,11,14-eicosapentaenoyl-CoA ⇌ trans-3-cis-5,8,11,14-eicosapentaenoyl-CoA in the mitochondrion. RE2995, encoded by HGNC:14601 or HGNC:2703 or HGNC:3149 or HGNC:3247.
- 2-trans-cis,cis,cis,cis-4,8,11,14-eicosapentaenoyl-CoA ⇌ trans-3-cis-5,8,11,14-eicosapentaenoyl-CoA in the peroxisome. RE2995, encoded by HGNC:14601 or HGNC:3149 or HGNC:3247.
- 2-hydroxyphytanoyl-CoA ⇌ formyl-CoA(4-) + 4 H+ + Pristanal c in the peroxisome. RE3072, encoded by HGNC:17856.
- 5alpha-cholest-8-en-3beta-ol ⇌ 5alpha-cholest-7-en-3beta-ol in the cytoplasm. RE3136, encoded by HGNC:3133.
- dioxygen + (6Z,9Z,12Z,15Z,18Z,21Z)-tetracosahexaenoyl-CoA(4-) → trans-2-all-cis-6,9,12,15,18,21-tetracosaheptaenoyl-CoA + hydrogen peroxide in the peroxisome. RE3145, encoded by HGNC:119 or HGNC:120 or HGNC:121.
- trans-2-all-cis-6,9,12,15,18,21-tetracosaheptaenoyl-CoA + H2O ⇌ (3S)-hydroxy-tetracosa-6,9,12,15,18,21-all-cis-hexaenoyl-CoA in the peroxisome. RE3140, encoded by HGNC:3247.
- 3alpha,7alpha,12alpha-trihydroxy-5beta-cholest-24-en-26-oyl-CoA + H2O ⇌ 24(R),25(R)-varanoyl-CoA in the mitochondrion. RE3248, encoded by HGNC:3151 or HGNC:3247 or HGNC:4801 or HGNC:4803.
- 3alpha,7alpha,12alpha-trihydroxy-5beta-cholest-24-en-26-oyl-CoA + H2O ⇌ 24(R),25(R)-varanoyl-CoA in the peroxisome. RE3248, encoded by HGNC:3247.
- H2O + 1-phosphatidyl-1D-myo-inositol 3,5-bisphosphate(5-) ⇌ 1-phosphatidyl-1D-myo-inositol 5-phosphate(3-) + phosphate in the cytoplasm. RE3269, encoded by HGNC:7450 or HGNC:7451.
- H2O + 1-phosphatidyl-1D-myo-inositol 4-phosphate(3-) ⇌ 1-phosphatidyl-1D-myo-inositol(1-) + phosphate in the nucleus. RE3272, no gene assigned.
- CoA-18-COOH-15E-dinor-LTE4 ⇌ 16E-18-oxo-18-CoA-dinor-LTE4 in the peroxisome. RE3582, encoded by HGNC:14601 or HGNC:3247.
- prostaglandin H1 ⇌ prostaglandin E1(1-) in the nucleus. RE3587, encoded by HGNC:16049.
- trans-dec-3-enoyl-CoA(4-) → trans-dec-2-enoyl-CoA(4-) in the mitochondrion. isomerization(C10:1)m, encoded by HGNC:2703.
- ATP(4-) + coenzyme A(4-) + phytanate → AMP(2-) + phytanoyl-CoA(4-) + diphosphate(3-) in the peroxisome. fatty acid activation(C16br)x, encoded by HGNC:10996.
- FMN(3-) + H2O → phosphate + riboflavin in the extracellular space. FMNALKPle, encoded by HGNC:122 or HGNC:437.
- D-glucopyranose 6-phosphate(2-) + NAD(1-) ⇌ 6-O-phosphonato-D-glucono-1,5-lactone(2-) + H+ + NADH(2-) in the endoplasmic reticulum. glucose-6-phosphate dehydrogenase, endoplasmic reticulum, encoded by HGNC:4795.
- D-glucopyranose 6-phosphate(2-) + NADP(3-) ⇌ 6-O-phosphonato-D-glucono-1,5-lactone(2-) + H+ + NADPH(4-) in the endoplasmic reticulum. glucose 6-phosphate dehydrogenase, endoplasmic reticulum, encoded by HGNC:4057 or HGNC:4795.
- 2 H+ + lanosterol + 3 NADPH(4-) + 3 dioxygen ⇌ 4,4-dimethyl-5alpha-cholesta-8,14,24-trien-3beta-ol + formate + 4 H2O + 3 NADP(3-) in the endoplasmic reticulum. Lanosterol,NADPH:oxygen oxidoreductase (14-methyl cleaving) Biosynthesis of steroids EC:1.14.13.70, encoded by HGNC:2649.
- 3-dehydro-4-methylzymosterol + H+ + NADPH(4-) ⇌ 4alpha-methylzymosterol + NADP(3-) in the endoplasmic reticulum. hydroxysteroid (17-beta) dehydrogenase 7  Biosynthesis of steroids EC:1.1.1.270, encoded by HGNC:5215.
- 2 H+ + NADH(2-) + 3alpha,7alpha,12alpha-trihydroxy-5beta-cholestan-26-oic acid ⇌ H2O + NAD(1-) + 3alpha,7alpha,12alpha-trihydroxy-5beta-cholestan-26-al in the endoplasmic reticulum. RE3346, encoded by HGNC:403 or HGNC:405.
- H2O + (6R)-5,10-methenyltetrahydrofolate → (6S)-5-formyltetrahydrofolate(2-) + H+ in the mitochondrion. S-Aminomethyldihydrolipoylprotein:(6S)-tetrahydrofolate aminomethyltransferase (ammonia-forming) One carbon pool by folate EC:2.1.2.10, encoded by HGNC:473.
- (6S)-5-formyltetrahydrofolate(2-) + ATP(4-) → ADP(3-) + (6R)-5,10-methenyltetrahydrofolate + phosphate in the mitochondrion. 5-Formyltetrahydrofolate cyclo-ligase (ADP-forming) One carbon pool by folate EC:6.3.3.2, encoded by HGNC:7437.
- cholesterol + palmitoyl-CoA(4-) → cholesteryl palmitate + coenzyme A(4-) in the endoplasmic reticulum. EC:2.3.1.26, encoded by HGNC:11177 or HGNC:11178.
- cholesteryl palmitate + H2O → cholesterol + H+ + palmitate in the endoplasmic reticulum. EC:3.1.1.13, encoded by HGNC:1848 or HGNC:6617.
- cholesterol + (E)-hexadec-2-enoyl-CoA(4-) → Cholesterol-ester-palmn + coenzyme A(4-) in the endoplasmic reticulum. EC:2.3.1.26, encoded by HGNC:11177 or HGNC:11178.
- Cholesterol-ester-palmn + H2O → cholesterol + H+ + palmitoleate in the endoplasmic reticulum. EC:3.1.1.13, encoded by HGNC:1848 or HGNC:6617.
- cholesterol + stearoyl-CoA(4-) → cholesteryl stearate + coenzyme A(4-) in the endoplasmic reticulum. EC:2.3.1.26, encoded by HGNC:11177 or HGNC:11178.
- cholesteryl stearate + H2O → cholesterol + H+ + stearate in the endoplasmic reticulum. EC:3.1.1.13, encoded by HGNC:1848 or HGNC:6617.
- cholesterol + oleoyl-CoA(4-) → cholesteryl oleate + coenzyme A(4-) in the endoplasmic reticulum. EC:2.3.1.26, encoded by HGNC:11177 or HGNC:11178.
- cholesteryl oleate + H2O → cholesterol + H+ + oleate in the endoplasmic reticulum. EC:3.1.1.13, encoded by HGNC:1848 or HGNC:6617.
- cholesterol + linoleoyl-CoA → cholesteryl linoleate + coenzyme A(4-) in the endoplasmic reticulum. EC:2.3.1.26, encoded by HGNC:11177 or HGNC:11178.
- cholesteryl linoleate + H2O → cholesterol + H+ + linoleate in the endoplasmic reticulum. EC:3.1.1.13, encoded by HGNC:1848 or HGNC:6617.
- cholesterol + gamma-linolenoyl-CoA(4-) → Cholesterol-ester-ala + coenzyme A(4-) in the endoplasmic reticulum. EC:2.3.1.26, encoded by HGNC:11177 or HGNC:11178.
- Cholesterol-ester-ala + H2O → cholesterol + H+ + alpha-linolenate in the endoplasmic reticulum. EC:3.1.1.13, encoded by HGNC:1848 or HGNC:6617.
- cholesterol + gamma-linolenoyl-CoA(4-) → Cholesterol-ester-gla + coenzyme A(4-) in the endoplasmic reticulum. EC:2.3.1.26, encoded by HGNC:11177 or HGNC:11178.
- Cholesterol-ester-gla + H2O → cholesterol + H+ + gamma-linolenate in the endoplasmic reticulum. EC:3.1.1.13, encoded by HGNC:1848 or HGNC:6617.
- arachidonoyl-CoA(4-) + cholesterol → Cholesterol-ester-arach + coenzyme A(4-) in the endoplasmic reticulum. EC:2.3.1.26, encoded by HGNC:11177 or HGNC:11178.
- Cholesterol-ester-arach + H2O → arachidonate + cholesterol + H+ in the endoplasmic reticulum. EC:3.1.1.13, encoded by HGNC:1848 or HGNC:6617.